AGORA2 Campylobacter jejuni subsp jejuni CF93 6: O-glycan degradation
Organism: Campylobacter jejuni subsp jejuni CF93 6
4 reactions and 1 gene.

reaction | equation | compartment | EC | gene rule | PMID
GD1BS: GD1b synthase | CMP-N-acetyl-beta-neuraminate(2-) + ganglioside GM1 <-> CMP + GD1b + proton | cytosol | - | CJJCF936_RS06680 | -
GD2S: GD2 synthase | N-Acetyl-D-galactosaminyl-1,4-beta-N-acetylneuraminyl-2,3-alpha-D- galactosyl-1,4-beta-D-glucosylceramide + CMP-N-acetyl-beta-neuraminate(2-) <-> CMP + GD2 + proton | cytosol | - | CJJCF936_RS06680 | -
GQ1S: GQ1 synthase | CMP-N-acetyl-beta-neuraminate(2-) + GT1a <-> CMP + GQ1 + proton | cytosol | - | CJJCF936_RS06680 | -
GT1BS: GT1b synthase | CMP-N-acetyl-beta-neuraminate(2-) + N-acetylneuraminosyl-D-galactosyl-N-acetyl-D-galactosaminyl-(N-acetylneuraminosyl)-D-galactosyl-D-glucosylceramide dianion <-> CMP + GT1b + proton | cytosol | - | CJJCF936_RS06680 | -